One subsystem of 889201.20 (emmamglass/ProbioticsAndWomensHealth), a genome-scale metabolic model of Streptococcus cristatus ATCC 51100: 4 reactions and 4 genes.
The model file names no subsystems; reactions are grouped by the subsystem or pathway that their identifiers have in BiGG, VMH, KEGG or MetaCyc, so a group may be only a fragment of its pathway.
Gene identifiers with a prefix, such as dia:Dtpsy_1592, appear to be sequence matches in KEGG and can belong to other species.

1. cis-1,3-Dichloropropene chlorohydrolase, EC 3.8.1.5
   cis-1,3-Dichloropropene + H2O <=> H+ + Cl- + cis-3-Chloro-2-propene-1-ol  (cytosol)
   Genes: dia:Dtpsy_1592

2. 1,2-Dichloroethane halidohydrolase, EC 3.8.1.5
   Dutch liquid + H2O <=> 2-Chloroethanol + H+ + Cl-  (cytosol)
   Genes: dia:Dtpsy_1592

3. trans-1,3-Dichloropropene chlorohydrolase, EC 3.8.1.5
   trans-1,3-Dichloropropene + H2O <=> trans-3-Chloro-2-propene-1-ol + H+ + Cl-  (cytosol)
   Genes: dia:Dtpsy_1592

4. cis-3-Chloro-2-propene-1-ol:NAD+ oxidoreductase, EC 1.1.1.1
   cis-3-Chloro-2-propene-1-ol + NAD <=> cis-3-Chloroallyl aldehyde + NADH + H+  (cytosol)
   Genes: sgo:SGO_1774 or soi:I872_00255 or soi:I872_03620

Genes: sgo:SGO_1774, soi:I872_00255, soi:I872_03620, dia:Dtpsy_1592

Subsystem: Chloroalkane and chloroalkene degradation